A KEGG organism pathway
Organism: Shewanella sedimentimangrovi (Prokaryotes > Bacteria > other Gammaproteobacteria > Shewanella)
The steps and any description are KEGG's general ones. This genome's genes are matched to them by orthology.
Only part of this genome's gene assignments is listed here. (part 3 of 7)

## Reaction sequence 20
3. 2-Phospho-D-glycerate <=> 3-Phospho-D-glycerate (R01518, EC 5.4.2.12). Catalysed by 2,3-bisphosphoglycerate-independent phosphoglycerate mutase: JYB85_00245.
4. 3-Phospho-D-glycerate <=> 3-Phospho-D-glyceroyl phosphate. ATP + 3-Phospho-D-glycerate <=> ADP + 3-Phospho-D-glyceroyl phosphate (R01512, EC 2.7.2.3). Catalysed by phosphoglycerate kinase: JYB85_13975.
5. 3-Phospho-D-glyceroyl phosphate <=> D-Glyceraldehyde 3-phosphate. D-Glyceraldehyde 3-phosphate + Orthophosphate + NAD+ <=> 3-Phospho-D-glyceroyl phosphate + NADH + H+ (R01061, EC 1.2.1.12). Catalysed by glyceraldehyde 3-phosphate dehydrogenase (phosphorylating): gap (JYB85_08795), JYB85_08805.
6. D-Glyceraldehyde 3-phosphate <=> Glycerone phosphate (R01015, EC 5.3.1.1). Catalysed by triosephosphate isomerase (TIM): JYB85_04570.
7. Glycerone phosphate + D-Glyceraldehyde 3-phosphate <=> D-Fructose 1,6-bisphosphate. D-Fructose 1,6-bisphosphate <=> Glycerone phosphate + D-Glyceraldehyde 3-phosphate (R01068, EC 4.1.2.13). Catalysed by fructose-bisphosphate aldolase, class II: JYB85_13970.
8. D-Fructose 1,6-bisphosphate <=> D-Fructose 6-phosphate. D-Fructose 1,6-bisphosphate + H2O <=> D-Fructose 6-phosphate + Orthophosphate (R00762, EC 3.1.3.11). Catalysed by fructose-1,6-bisphosphatase I: JYB85_02660.

## Reaction sequence 21
1. Oxaloacetate + Propanoyl-CoA <=> 2-Methylcitrate. 2-Methylcitrate + CoA <=> Propanoyl-CoA + Oxaloacetate + H2O (R00931, EC 2.3.3.5). Catalysed by 2-methylcitrate synthase: prpC.
2. 2-Methylcitrate <=> 2-Methyl-trans-aconitate. 2-Methylcitrate <=> 2-Methyl-trans-aconitate + H2O (R11263, EC 4.2.1.117). Catalysed by 2-methylcitrate dehydratase (2-methyl-trans-aconitate forming): acnD (JYB85_17240).
3. 2-Methyl-trans-aconitate <=> (Z)-But-2-ene-1,2,3-tricarboxylate (R11264, EC 5.3.3.-). Catalysed by 2-methylaconitate isomerase: prpF (JYB85_17245).
4. (Z)-But-2-ene-1,2,3-tricarboxylate <=> (2S,3R)-3-Hydroxybutane-1,2,3-tricarboxylate. (2S,3R)-3-Hydroxybutane-1,2,3-tricarboxylate <=> (Z)-But-2-ene-1,2,3-tricarboxylate + H2O (R04425, EC 4.2.1.99). Catalysed by aconitate hydratase 2 / 2-methylisocitrate dehydratase: acnB.
5. (2S,3R)-3-Hydroxybutane-1,2,3-tricarboxylate <=> Succinate. (2S,3R)-3-Hydroxybutane-1,2,3-tricarboxylate <=> Pyruvate + Succinate (R00409, EC 4.1.3.30). Catalysed by isocitrate/methylisocitrate lyase: aceA (JYB85_12550); methylisocitrate lyase: prpB (JYB85_17230).
6. Succinate <=> Fumarate. Reaction R02164 (JYB85_01965, sdhA, JYB85_07175, sdhC, sdhD, JYB85_01970, JYB85_01960), as in step 8 of reaction sequence 3.
7. Fumarate <=> (S)-Malate. Reaction R01082 (JYB85_09450, JYB85_03895), as in step 9 of reaction sequence 3.
8. (S)-Malate <=> Oxaloacetate. Reaction R00342 (mdh), as in step 10 of reaction sequence 3.

## Reaction sequence 22
1. Phosphoenolpyruvate + D-Erythrose 4-phosphate <=> 2-Dehydro-3-deoxy-D-arabino-heptonate 7-phosphate. Phosphoenolpyruvate + D-Erythrose 4-phosphate + H2O <=> 2-Dehydro-3-deoxy-D-arabino-heptonate 7-phosphate + Orthophosphate (R01826, EC 2.5.1.54). Catalysed by 3-deoxy-7-phosphoheptulonate synthase: JYB85_04250, JYB85_10280, aroG (JYB85_15075).
2. 2-Dehydro-3-deoxy-D-arabino-heptonate 7-phosphate <=> 3-Dehydroquinate. 2-Dehydro-3-deoxy-D-arabino-heptonate 7-phosphate <=> 3-Dehydroquinate + Orthophosphate (R03083, EC 4.2.3.4). Catalysed by 3-dehydroquinate synthase: aroB (JYB85_17535).
3. 3-Dehydroquinate <=> 3-Dehydroshikimate. 3-Dehydroquinate <=> 3-Dehydroshikimate + H2O (R03084, EC 4.2.1.10). Catalysed by 3-dehydroquinate dehydratase II: aroQ (JYB85_16675).
4. 3-Dehydroshikimate <=> Shikimate. Shikimate + NADP+ <=> 3-Dehydroshikimate + NADPH + H+ (R02413, EC 1.1.1.25). Catalysed by shikimate dehydrogenase: aroE (JYB85_00190).
5. Shikimate <=> Shikimate 3-phosphate. ATP + Shikimate <=> ADP + Shikimate 3-phosphate (R02412, EC 2.7.1.71). Catalysed by shikimate kinase: aroK (JYB85_17540).
6. Shikimate 3-phosphate <=> 5-O-(1-Carboxyvinyl)-3-phosphoshikimate. Phosphoenolpyruvate + Shikimate 3-phosphate <=> Orthophosphate + 5-O-(1-Carboxyvinyl)-3-phosphoshikimate (R03460, EC 2.5.1.19). Catalysed by 3-phosphoshikimate 1-carboxyvinyltransferase: aroA (JYB85_09185).
7. 5-O-(1-Carboxyvinyl)-3-phosphoshikimate <=> Chorismate. 5-O-(1-Carboxyvinyl)-3-phosphoshikimate <=> Chorismate + Orthophosphate (R01714, EC 4.2.3.5). Catalysed by chorismate synthase: aroC (JYB85_11345).

## Reaction sequence 23
1. D-Fructose 6-phosphate <=> D-Glucosamine 6-phosphate. L-Glutamine + D-Fructose 6-phosphate <=> L-Glutamate + D-Glucosamine 6-phosphate (R00768, EC 2.6.1.16). Catalysed by glutamine---fructose-6-phosphate transaminase (isomerizing): JYB85_04495, glmS (JYB85_18800).
2. D-Glucosamine 6-phosphate <=> alpha-D-Glucosamine 1-phosphate. alpha-D-Glucosamine 1-phosphate <=> D-Glucosamine 6-phosphate (R02060, EC 5.4.2.10). Catalysed by phosphoglucosamine mutase: glmM (JYB85_04565).
3. alpha-D-Glucosamine 1-phosphate <=> N-Acetyl-alpha-D-glucosamine 1-phosphate. Acetyl-CoA + alpha-D-Glucosamine 1-phosphate <=> CoA + N-Acetyl-alpha-D-glucosamine 1-phosphate (R05332, EC 2.3.1.157). Catalysed by bifunctional UDP-N-acetylglucosamine pyrophosphorylase / glucosamine-1-phosphate N-acetyltransferase: glmU (JYB85_18810).
4. N-Acetyl-alpha-D-glucosamine 1-phosphate <=> UDP-N-acetyl-alpha-D-glucosamine. UTP + N-Acetyl-alpha-D-glucosamine 1-phosphate <=> Diphosphate + UDP-N-acetyl-alpha-D-glucosamine (R00416, EC 2.7.7.23). Catalysed by bifunctional UDP-N-acetylglucosamine pyrophosphorylase / glucosamine-1-phosphate N-acetyltransferase: glmU.
5. UDP-N-acetyl-alpha-D-glucosamine <=> UDP-N-acetyl-3-(1-carboxyvinyl)-D-glucosamine. Phosphoenolpyruvate + UDP-N-acetyl-alpha-D-glucosamine <=> UDP-N-acetyl-3-(1-carboxyvinyl)-D-glucosamine + Orthophosphate (R00660, EC 2.5.1.7). Catalysed by UDP-N-acetylglucosamine 1-carboxyvinyltransferase: murA (JYB85_15685).
6. UDP-N-acetyl-3-(1-carboxyvinyl)-D-glucosamine <=> UDP-N-acetylmuramate. UDP-N-acetylmuramate + NAD+ <=> UDP-N-acetyl-3-(1-carboxyvinyl)-D-glucosamine + NADH + H+ (R03191, EC 1.3.1.98). Catalysed by UDP-N-acetylmuramate dehydrogenase: murB (JYB85_00970). Alternatively: UDP-N-acetylmuramate + NADP+ <=> UDP-N-acetyl-3-(1-carboxyvinyl)-D-glucosamine + NADPH + H+ (R03192, EC 1.3.1.98). Catalysed by UDP-N-acetylmuramate dehydrogenase: murB.

## Reaction sequence 24
1. Chorismate <=> Anthranilate. Chorismate + Ammonia <=> Anthranilate + Pyruvate + H2O (R00985, EC 4.1.3.27). Catalysed by anthranilate synthase component I: JYB85_11200; anthranilate synthase component II: JYB85_11205. Alternatively: Chorismate + L-Glutamine <=> Anthranilate + Pyruvate + L-Glutamate (R00986, EC 4.1.3.27). Catalysed by anthranilate synthase component I: JYB85_11200; anthranilate synthase component II: JYB85_11205.
2. Anthranilate <=> N-(5-Phospho-D-ribosyl)anthranilate. N-(5-Phospho-D-ribosyl)anthranilate + Diphosphate <=> Anthranilate + 5-Phospho-alpha-D-ribose 1-diphosphate (R01073, EC 2.4.2.18). Catalysed by anthranilate phosphoribosyltransferase: trpD (JYB85_11210).
3. N-(5-Phospho-D-ribosyl)anthranilate <=> 1-(2-Carboxyphenylamino)-1-deoxy-D-ribulose 5-phosphate (R03509, EC 5.3.1.24). Catalysed by indole-3-glycerol phosphate synthase / phosphoribosylanthranilate isomerase: trpCF (JYB85_11215).
4. 1-(2-Carboxyphenylamino)-1-deoxy-D-ribulose 5-phosphate <=> Indoleglycerol phosphate. 1-(2-Carboxyphenylamino)-1-deoxy-D-ribulose 5-phosphate <=> Indoleglycerol phosphate + CO2 + H2O (R03508, EC 4.1.1.48). Catalysed by indole-3-glycerol phosphate synthase / phosphoribosylanthranilate isomerase: trpCF.
5. Indoleglycerol phosphate <=> L-Tryptophan. L-Serine + Indoleglycerol phosphate <=> L-Tryptophan + D-Glyceraldehyde 3-phosphate + H2O (R02722, EC 4.2.1.20). Catalysed by tryptophan synthase alpha chain: trpA (JYB85_11225); tryptophan synthase beta chain: trpB (JYB85_11220).

## Reaction sequence 25
1. Acetyl-CoA + Oxaloacetate <=> Citrate. Reaction R00351 (JYB85_07155, prpC), as in step 1 of reaction sequence 3.
2. Citrate <=> cis-Aconitate. Reaction R01325 (acnB), as in step 2 of reaction sequence 3.
3. cis-Aconitate <=> Isocitrate. Reaction R01900 (acnB), as in step 2 of reaction sequence 3.
4. Isocitrate <=> Glyoxylate. Isocitrate <=> Succinate + Glyoxylate (R00479, EC 4.1.3.1). Catalysed by isocitrate/methylisocitrate lyase: aceA.
5. Acetyl-CoA + Glyoxylate <=> (S)-Malate. (S)-Malate + CoA <=> Acetyl-CoA + H2O + Glyoxylate (R00472, EC 2.3.3.9). Catalysed by malate synthase: JYB85_12555.
6. (S)-Malate <=> Oxaloacetate. Reaction R00342 (mdh), as in step 10 of reaction sequence 3.

## Reaction sequence 26
1. L-Glutamate <=> N-Acetyl-L-glutamate. Acetyl-CoA + L-Glutamate <=> CoA + N-Acetyl-L-glutamate (R00259, EC 2.3.1.1). Catalysed by amino-acid N-acetyltransferase: argA (JYB85_01665).
2. N-Acetyl-L-glutamate <=> N-Acetyl-L-glutamate 5-phosphate. ATP + N-Acetyl-L-glutamate <=> ADP + N-Acetyl-L-glutamate 5-phosphate (R02649, EC 2.7.2.8). Catalysed by acetylglutamate kinase: argB (JYB85_01310).
3. N-Acetyl-L-glutamate 5-phosphate <=> N-Acetyl-L-glutamate 5-semialdehyde. N-Acetyl-L-glutamate 5-semialdehyde + Orthophosphate + NADP+ <=> N-Acetyl-L-glutamate 5-phosphate + NADPH + H+ (R03443, EC 1.2.1.38). Catalysed by N-acetyl-gamma-glutamyl-phosphate reductase: argC (JYB85_01305).
4. N-Acetyl-L-glutamate 5-semialdehyde <=> N-Acetylornithine. N-Acetylornithine + 2-Oxoglutarate <=> N-Acetyl-L-glutamate 5-semialdehyde + L-Glutamate (R02283, EC 2.6.1.11). Catalysed by acetylornithine/N-succinyldiaminopimelate aminotransferase: JYB85_09780, JYB85_15295.
5. N-Acetylornithine <=> L-Ornithine. N-Acetylornithine + H2O <=> Acetate + L-Ornithine (R00669, EC 3.5.1.16). Catalysed by acetylornithine deacetylase: argE (JYB85_01300).

## Reaction sequence 27
1. IMP <=> Xanthosine 5'-phosphate. IMP + NAD+ + H2O <=> Xanthosine 5'-phosphate + NADH + H+ (R01130, EC 1.1.1.205). Catalysed by IMP dehydrogenase: guaB (JYB85_12435).
2. Xanthosine 5'-phosphate <=> GMP. ATP + Xanthosine 5'-phosphate + Ammonia <=> AMP + Diphosphate + GMP (R01230, EC 6.3.5.2). Catalysed by GMP synthase (glutamine-hydrolysing): guaA (JYB85_12430). Alternatively: ATP + Xanthosine 5'-phosphate + L-Glutamine + H2O <=> AMP + Diphosphate + GMP + L-Glutamate (R01231, EC 6.3.5.2). Catalysed by GMP synthase (glutamine-hydrolysing): guaA.
3. GMP <=> GDP. ATP + GMP <=> ADP + GDP (R00332, EC 2.7.4.8). Catalysed by guanylate kinase: gmk (JYB85_01360).
4. GDP <=> GTP. ATP + GDP <=> ADP + GTP (R00330, EC 2.7.4.6). Catalysed by nucleoside-diphosphate kinase: ndk.

## Reaction sequence 28
1. L-Aspartate <=> Iminoaspartate. L-Aspartate + Oxygen <=> Iminoaspartate + Hydrogen peroxide (R00481, EC 1.4.3.16). Catalysed by L-aspartate oxidase: nadB (JYB85_04145).
2. Iminoaspartate <=> Quinolinate. Quinolinate + 2 H2O + Orthophosphate <=> Iminoaspartate + Glycerone phosphate (R04292, EC 2.5.1.72). Catalysed by quinolinate synthase: nadA (JYB85_09290).
3. Quinolinate <=> Nicotinate D-ribonucleotide. Nicotinate D-ribonucleotide + Diphosphate + CO2 <=> Quinolinate + 5-Phospho-alpha-D-ribose 1-diphosphate (R03348, EC 2.4.2.19). Catalysed by nicotinate-nucleotide pyrophosphorylase (carboxylating): nadC (JYB85_16875).
4. Nicotinate D-ribonucleotide <=> Deamino-NAD+. ATP + Nicotinate D-ribonucleotide <=> Diphosphate + Deamino-NAD+ (R03005, EC 2.7.7.18). Catalysed by nicotinate-nucleotide adenylyltransferase: nadD (JYB85_13545).
5. Deamino-NAD+ <=> NAD+. ATP + Deamino-NAD+ + Ammonia <=> AMP + Diphosphate + NAD+ (R00189, EC 6.3.1.5). Catalysed by NAD+ synthase: nadE (JYB85_10785).

## Reaction sequence 29
1. Pantothenate <=> D-4'-Phosphopantothenate. ATP + Pantothenate <=> ADP + D-4'-Phosphopantothenate (R03018, EC 2.7.1.33). Catalysed by type I pantothenate kinase: JYB85_00980.
2. D-4'-Phosphopantothenate <=> (R)-4'-Phosphopantothenoyl-L-cysteine. CTP + D-4'-Phosphopantothenate + L-Cysteine <=> CMP + Diphosphate + (R)-4'-Phosphopantothenoyl-L-cysteine (R04231, EC 6.3.2.5). Catalysed by phosphopantothenoylcysteine decarboxylase / phosphopantothenate---cysteine ligase: coaBC (JYB85_01645).
3. (R)-4'-Phosphopantothenoyl-L-cysteine <=> Pantetheine 4'-phosphate. (R)-4'-Phosphopantothenoyl-L-cysteine <=> Pantetheine 4'-phosphate + CO2 (R03269, EC 4.1.1.36). Catalysed by phosphopantothenoylcysteine decarboxylase / phosphopantothenate---cysteine ligase: coaBC.
4. Pantetheine 4'-phosphate <=> Dephospho-CoA. ATP + Pantetheine 4'-phosphate <=> Diphosphate + Dephospho-CoA (R03035, EC 2.7.7.3). Catalysed by pantetheine-phosphate adenylyltransferase: coaD (JYB85_00570).
5. Dephospho-CoA <=> CoA. ATP + Dephospho-CoA <=> ADP + CoA (R00130, EC 2.7.1.24). Catalysed by dephospho-CoA kinase: coaE (JYB85_16900).

## Reaction sequence 30
1. Pimeloyl-[acyl-carrier protein] <=> 8-Amino-7-oxononanoate. Pimeloyl-[acyl-carrier protein] + L-Alanine <=> 8-Amino-7-oxononanoate + Acyl-carrier protein + CO2 (R10124, EC 2.3.1.47). Catalysed by 8-amino-7-oxononanoate synthase: JYB85_07235.
2. New starting compound: Pimeloyl-CoA <=> 8-Amino-7-oxononanoate. Pimeloyl-CoA + L-Alanine <=> 8-Amino-7-oxononanoate + CoA + CO2 (R03210, EC 2.3.1.47). Catalysed by 8-amino-7-oxononanoate synthase: JYB85_07235.
3. 8-Amino-7-oxononanoate <=> 7,8-Diaminononanoate. S-Adenosyl-L-methionine + 8-Amino-7-oxononanoate <=> S-Adenosyl-4-methylthio-2-oxobutanoate + 7,8-Diaminononanoate (R03231, EC 2.6.1.62). Catalysed by adenosylmethionine---8-amino-7-oxononanoate aminotransferase: bioA (JYB85_07225).
4. 7,8-Diaminononanoate <=> Dethiobiotin. ATP + 7,8-Diaminononanoate + CO2 <=> ADP + Orthophosphate + Dethiobiotin (R03182, EC 6.3.3.3). Catalysed by dethiobiotin synthetase: bioD (JYB85_07245).
5. Dethiobiotin <=> Biotin. Dethiobiotin + Sulfur donor + 2 S-Adenosyl-L-methionine + 2 e- + 2 H+ <=> Biotin + 2 L-Methionine + 2 5'-Deoxyadenosine (R01078, EC 2.8.1.6). Catalysed by biotin synthase: bioB (JYB85_07230).

## Reaction sequence 31 (genes listed for only part of it)
1. D-Erythrose 4-phosphate <=> 4-Phospho-D-erythronate. D-Erythrose 4-phosphate + NAD+ + H2O <=> 4-Phospho-D-erythronate + NADH + H+ (R01825, EC 1.2.1.72). Catalysed by D-erythrose 4-phosphate dehydrogenase: epd (JYB85_13980).
2. 4-Phospho-D-erythronate <=> 2-Oxo-3-hydroxy-4-phosphobutanoate. Reaction R04210.
3. 2-Oxo-3-hydroxy-4-phosphobutanoate <=> O-Phospho-4-hydroxy-L-threonine. O-Phospho-4-hydroxy-L-threonine + 2-Oxoglutarate <=> 2-Oxo-3-hydroxy-4-phosphobutanoate + L-Glutamate (R05085, EC 2.6.1.52). Catalysed by phosphoserine aminotransferase: serC (JYB85_09195).
4. O-Phospho-4-hydroxy-L-threonine <=> 2-Amino-3-oxo-4-phosphonooxybutyrate. O-Phospho-4-hydroxy-L-threonine + NAD+ <=> 2-Amino-3-oxo-4-phosphonooxybutyrate + NADH + H+ (R05681, EC 1.1.1.262). Catalysed by 4-hydroxythreonine-4-phosphate dehydrogenase: pdxA (JYB85_03425).
5. 2-Amino-3-oxo-4-phosphonooxybutyrate <=> 3-Amino-2-oxopropyl phosphate. 2-Amino-3-oxo-4-phosphonooxybutyrate <=> 3-Amino-2-oxopropyl phosphate + CO2 (R07406, EC 1.1.1.262). Catalysed by 4-hydroxythreonine-4-phosphate dehydrogenase: pdxA.
6. 3-Amino-2-oxopropyl phosphate <=> Pyridoxine phosphate. 3-Amino-2-oxopropyl phosphate + 1-Deoxy-D-xylulose 5-phosphate <=> Pyridoxine phosphate + Orthophosphate + 2 H2O (R05838, EC 2.6.99.2). Catalysed by pyridoxine 5-phosphate synthase: pdxJ (JYB85_04195).
7. Pyridoxine phosphate <=> Pyridoxal phosphate. Reaction R00278.

## Reaction sequence 32
1. GTP <=> (8S)-3',8-Cyclo-7,8-dihydroguanosine 5'-triphosphate. GTP + S-Adenosyl-L-methionine + Reduced acceptor <=> (8S)-3',8-Cyclo-7,8-dihydroguanosine 5'-triphosphate + 5'-Deoxyadenosine + L-Methionine + Acceptor (R09394, EC 4.1.99.22). Catalysed by GTP 3',8-cyclase: moaA (JYB85_18335).
2. (8S)-3',8-Cyclo-7,8-dihydroguanosine 5'-triphosphate <=> Precursor Z. (8S)-3',8-Cyclo-7,8-dihydroguanosine 5'-triphosphate + H2O <=> Precursor Z + Diphosphate (R11372, EC 4.6.1.17). Catalysed by cyclic pyranopterin monophosphate synthase: moaC (JYB85_18340).
3. Precursor Z <=> Molybdopterin. Precursor Z + 2 Thiocarboxy-[sulfur-carrier protein] <=> Molybdopterin + 2 Sulfur-carrier protein (R09395, EC 2.8.1.12). Catalysed by molybdopterin synthase catalytic subunit: moaE (JYB85_18350).
4. Molybdopterin <=> Adenylated molybdopterin. ATP + Molybdopterin <=> Diphosphate + Adenylated molybdopterin (R09726, EC 2.7.7.75). Catalysed by molybdopterin adenylyltransferase: mog (JYB85_00295).
5. Adenylated molybdopterin <=> Molybdoenzyme molybdenum cofactor. Adenylated molybdopterin + Molybdate <=> Molybdoenzyme molybdenum cofactor + AMP + H2O (R09735, EC 2.10.1.1). Catalysed by molybdopterin molybdotransferase: moeA (JYB85_00640).

## Reaction sequence 33 (genes listed for only part of it)
1. UDP <=> dUDP. Reaction R02018 (nrdA, nrdB), as in step 7 of reaction sequence 19.
2. dUDP <=> dUTP. Reaction R02331 (ndk), as in step 8 of reaction sequence 19.
3. dUTP <=> dUMP. dUTP + H2O <=> dUMP + Diphosphate (R02100, EC 3.6.1.23). Catalysed by dUTP diphosphatase: dut (JYB85_01640).
4. dUMP <=> dTMP. dUMP + 5,10-Methylenetetrahydrofolate <=> Dihydrofolate + dTMP (R02101, EC 2.1.1.45). Catalysed by thymidylate synthase: thyA (JYB85_04120).
5. dTMP <=> dTDP. Reaction R02094.
6. dTDP <=> dTTP. ATP + dTDP <=> ADP + dTTP (R02093, EC 2.7.4.6). Catalysed by nucleoside-diphosphate kinase: ndk.

## Reaction sequence 34
1. IMP <=> N6-(1,2-Dicarboxyethyl)-AMP. GTP + IMP + L-Aspartate <=> GDP + Orthophosphate + N6-(1,2-Dicarboxyethyl)-AMP (R01135, EC 6.3.4.4). Catalysed by adenylosuccinate synthase: JYB85_15640.
2. N6-(1,2-Dicarboxyethyl)-AMP <=> AMP. N6-(1,2-Dicarboxyethyl)-AMP <=> Fumarate + AMP (R01083, EC 4.3.2.2). Catalysed by adenylosuccinate lyase: purB.
3. AMP <=> ADP. ATP + AMP <=> 2 ADP (R00127, EC 2.7.4.3). Catalysed by adenylate kinase: adk (JYB85_07000).
4. ADP <=> ATP. ATP + NDP <=> ADP + Nucleoside triphosphate (R00331, EC 2.7.4.6). Catalysed by nucleoside-diphosphate kinase: ndk.

## Reaction sequence 35
1. L-Arginine <=> Agmatine. L-Arginine <=> Agmatine + CO2 (R00566, EC 4.1.1.19). Catalysed by arginine decarboxylase: speA (JYB85_07930).
2. Agmatine <=> Putrescine. Agmatine + H2O <=> Putrescine + Urea (R01157, EC 3.5.3.11). Catalysed by agmatinase: speB (JYB85_07940).
3. New starting compound: S-Adenosyl-L-methionine <=> S-Adenosylmethioninamine. S-Adenosyl-L-methionine + H+ <=> S-Adenosylmethioninamine + CO2 (R00178, EC 4.1.1.50). Catalysed by S-adenosylmethionine decarboxylase: JYB85_07935.
4. S-Adenosylmethioninamine + Putrescine <=> Spermidine. S-Adenosylmethioninamine + Putrescine <=> 5'-Methylthioadenosine + Spermidine (R01920, EC 2.5.1.16). Catalysed by spermidine synthase: JYB85_03835, speE (JYB85_07925).

## Reaction sequence 36 (genes listed for only part of it)
1. L-Histidine <=> Urocanate. L-Histidine <=> Urocanate + Ammonia (R01168, EC 4.3.1.3). Catalysed by histidine ammonia-lyase: hutH (JYB85_09765), JYB85_17625.
2. Urocanate <=> 4-Imidazolone-5-propanoate. 4-Imidazolone-5-propanoate <=> Urocanate + H2O (R02914, EC 4.2.1.49). Catalysed by urocanate hydratase: JYB85_09760.
3. 4-Imidazolone-5-propanoate <=> N-Formimino-L-glutamate. 4-Imidazolone-5-propanoate + H2O <=> N-Formimino-L-glutamate (R02288, EC 3.5.2.7). Catalysed by imidazolonepropionase: JYB85_00430.
4. N-Formimino-L-glutamate <=> N-Formyl-L-glutamate. Reaction R02286.
5. N-Formyl-L-glutamate <=> L-Glutamate. Reaction R00525.
* Alternative to steps 4-5: N-Formimino-L-glutamate <=> L-Glutamate. N-Formimino-L-glutamate + H2O <=> L-Glutamate + Formamide (R02285, EC 3.5.3.8). Catalysed by formiminoglutamase: JYB85_16710.

## Reaction sequence 37
1. beta-D-Glucose 6-phosphate <=> D-Glucono-1,5-lactone 6-phosphate. Reaction R02736 (zwf), as in step 1 of reaction sequence 5.
2. D-Glucono-1,5-lactone 6-phosphate <=> 6-Phospho-D-gluconate. Reaction R02035 (pgl), as in step 2 of reaction sequence 5.
3. 6-Phospho-D-gluconate <=> 2-Dehydro-3-deoxy-6-phospho-D-gluconate. 6-Phospho-D-gluconate <=> 2-Dehydro-3-deoxy-6-phospho-D-gluconate + H2O (R02036, EC 4.2.1.12). Catalysed by phosphogluconate dehydratase: JYB85_08785.
4. 2-Dehydro-3-deoxy-6-phospho-D-gluconate <=> D-Glyceraldehyde 3-phosphate + Pyruvate (R05605, EC 4.1.2.14). Catalysed by 2-dehydro-3-deoxyphosphogluconate aldolase / (4S)-4-hydroxy-2-oxoglutarate aldolase: JYB85_08790.

## Reaction sequence 38
1. Glycine + Lipoylprotein <=> [Protein]-S8-aminomethyldihydrolipoyllysine + CO2 (R03425, EC 1.4.4.2). Catalysed by glycine cleavage system P protein (glycine dehydrogenase): gcvP (JYB85_03675).
2. [Protein]-S8-aminomethyldihydrolipoyllysine + Tetrahydrofolate <=> Dihydrolipoylprotein + 5,10-Methylenetetrahydrofolate + Ammonia (R04125, EC 2.1.2.10). Catalysed by glycine cleavage system T protein (aminomethyltransferase): gcvT (JYB85_03665).
3. Dihydrolipoylprotein <=> Lipoylprotein. Dihydrolipoylprotein + NAD+ <=> Lipoylprotein + NADH + H+ (R03815, EC 1.8.1.4). Catalysed by dihydrolipoyl dehydrogenase: lpdA.
4. From the substrate of step 2: Glycine + Tetrahydrofolate <=> Ammonia + 5,10-Methylenetetrahydrofolate. Glycine + Tetrahydrofolate + NAD+ <=> 5,10-Methylenetetrahydrofolate + Ammonia + CO2 + NADH + H+ (R01221, EC 1.4.1.27). Catalysed by glycine cleavage system P protein (glycine dehydrogenase): gcvP; dihydrolipoyl dehydrogenase: lpdA; glycine cleavage system T protein (aminomethyltransferase): gcvT; glycine cleavage system H protein: gcvH (JYB85_03670).

## Reaction sequence 39
1. 3-Methyl-2-oxobutanoic acid + Acetyl-CoA <=> alpha-Isopropylmalate. alpha-Isopropylmalate + CoA <=> Acetyl-CoA + 3-Methyl-2-oxobutanoic acid + H2O (R01213, EC 2.3.3.13). Catalysed by 2-isopropylmalate synthase: leuA (JYB85_01685).
2. alpha-Isopropylmalate => (2R,3S)-3-Isopropylmalate. alpha-Isopropylmalate <=> 2-Isopropylmaleate + H2O (R03968, EC 4.2.1.33). Catalysed by 3-isopropylmalate/(R)-2-methylmalate dehydratase large subunit: leuC (JYB85_01695); 3-isopropylmalate/(R)-2-methylmalate dehydratase small subunit: leuD (JYB85_01700). Then: (2R,3S)-3-Isopropylmalate <=> 2-Isopropylmaleate + H2O (R04001, EC 4.2.1.33). Catalysed by 3-isopropylmalate/(R)-2-methylmalate dehydratase large subunit: leuC; 3-isopropylmalate/(R)-2-methylmalate dehydratase small subunit: leuD.
3. (2R,3S)-3-Isopropylmalate <=> 4-Methyl-2-oxopentanoate. (2R,3S)-3-Isopropylmalate + NAD+ <=> (2S)-2-Isopropyl-3-oxosuccinate + NADH + H+ (R04426, EC 1.1.1.85). Catalysed by 3-isopropylmalate dehydrogenase: leuB (JYB85_01690). Then: 4-Methyl-2-oxopentanoate + CO2 <=> (2S)-2-Isopropyl-3-oxosuccinate (R01652). Non-enzymatic.

## Reaction sequence 40
1. D-Glucose 1-phosphate <=> dTDP-glucose. dTTP + D-Glucose 1-phosphate <=> Diphosphate + dTDP-glucose (R02328, EC 2.7.7.24). Catalysed by glucose-1-phosphate thymidylyltransferase: rfbA (JYB85_11915).
2. dTDP-glucose <=> dTDP-4-oxo-6-deoxy-D-glucose. dTDP-glucose <=> dTDP-4-oxo-6-deoxy-D-glucose + H2O (R06513, EC 4.2.1.46). Catalysed by dTDP-glucose 4,6-dehydratase: rfbB (JYB85_11920).
3. dTDP-4-oxo-6-deoxy-D-glucose <=> dTDP-4-dehydro-beta-L-rhamnose (R06514, EC 5.1.3.13). Catalysed by dTDP-4-dehydrorhamnose 3,5-epimerase: rfbC (JYB85_11910).
4. dTDP-4-dehydro-beta-L-rhamnose <=> dTDP-L-rhamnose. dTDP-L-rhamnose + NADP+ <=> dTDP-4-dehydro-beta-L-rhamnose + NADPH + H+ (R02777, EC 1.1.1.133). Catalysed by dTDP-4-dehydrorhamnose reductase: JYB85_03035, rfbD (JYB85_11815).

## Reaction sequence 41 (genes listed for only part of it)
1. D-Glucose 1-phosphate <=> UDP-glucose. UTP + D-Glucose 1-phosphate <=> Diphosphate + UDP-glucose (R00289, EC 2.7.7.9). Catalysed by UTP--glucose-1-phosphate uridylyltransferase: galU (JYB85_11730).
2. UDP-glucose <=> Amylose. Reaction R00292.
3. From the substrate of step 1: D-Glucose 1-phosphate <=> ADP-glucose. ATP + D-Glucose 1-phosphate <=> Diphosphate + ADP-glucose (R00948, EC 2.7.7.27). Catalysed by glucose-1-phosphate adenylyltransferase: glgC (JYB85_05130).
4. ADP-glucose <=> Amylose. ADP-glucose + Amylose <=> ADP + Amylose (R02421, EC 2.4.1.21). Catalysed by starch synthase: JYB85_05135.
5. Amylose <=> Starch (R02110, EC 2.4.1.18). Catalysed by 1,4-alpha-glucan branching enzyme: glgB (JYB85_05115).

## Reaction sequence 42
1. Octanoyl-[acp] <=> [Lipoyl-carrier protein E2]-N6-octanoyl-L-lysine. Octanoyl-[acp] + Lipoyl-carrier protein E2 <=> [Lipoyl-carrier protein E2]-N6-octanoyl-L-lysine + Acyl-carrier protein (R12427, EC 2.3.1.181). Catalysed by lipoyl(octanoyl) transferase: lipB (JYB85_13590).
2. [Lipoyl-carrier protein E2]-N6-octanoyl-L-lysine <=> Enzyme N6-(dihydrolipoyl)lysine. [Lipoyl-carrier protein E2]-N6-octanoyl-L-lysine + [Fe-S] cluster scaffold protein carrying a [4Fe-4S]2+ cluster + 2 S-Adenosyl-L-methionine + 2 Reduced [2Fe-2S] ferredoxin + 8 H+ <=> Enzyme N6-(dihydrolipoyl)lysine + [Fe-S] cluster scaffold protein + 2 Hydrogen sulfide + 4 Fe2+ + 2 L-Methionine + 2 5'-Deoxyadenosine + 2 Oxidized [2Fe-2S] ferredoxin (R12423, EC 2.8.1.8). Catalysed by lipoyl synthase: lipA (JYB85_13595).
3. From the substrate of step 1: Octanoyl-[acp] <=> [Glycine cleavage system H]-N6-octanoyl-L-lysine. Octanoyl-[acp] + Glycine cleavage system H <=> [Glycine cleavage system H]-N6-octanoyl-L-lysine + Acyl-carrier protein (R12428, EC 2.3.1.181). Catalysed by lipoyl(octanoyl) transferase: lipB.
4. [Glycine cleavage system H]-N6-octanoyl-L-lysine <=> Dihydrolipoylprotein. [Glycine cleavage system H]-N6-octanoyl-L-lysine + [Fe-S] cluster scaffold protein carrying a [4Fe-4S]2+ cluster + 2 S-Adenosyl-L-methionine + 2 Reduced [2Fe-2S] ferredoxin + 8 H+ <=> Dihydrolipoylprotein + [Fe-S] cluster scaffold protein + 2 Hydrogen sulfide + 4 Fe2+ + 2 L-Methionine + 2 5'-Deoxyadenosine + 2 Oxidized [2Fe-2S] ferredoxin (R12424, EC 2.8.1.8). Catalysed by lipoyl synthase: lipA.

## Reaction sequence 43
1. 3-Phospho-D-glycerate <=> 3-Phosphonooxypyruvate. 3-Phospho-D-glycerate + NAD+ <=> 3-Phosphonooxypyruvate + NADH + H+ (R01513, EC 1.1.1.95). Catalysed by D-3-phosphoglycerate dehydrogenase / 2-oxoglutarate reductase: serA (JYB85_03295).
2. 3-Phosphonooxypyruvate <=> O-Phospho-L-serine. O-Phospho-L-serine + 2-Oxoglutarate <=> 3-Phosphonooxypyruvate + L-Glutamate (R04173, EC 2.6.1.52). Catalysed by phosphoserine aminotransferase: serC.
3. O-Phospho-L-serine <=> L-Serine. O-Phospho-L-serine + H2O <=> L-Serine + Orthophosphate (R00582, EC 3.1.3.3). Catalysed by phosphoserine phosphatase: serB (JYB85_04685).

## Reaction sequence 44
1. Chorismate <=> Prephenate (R01715, EC 5.4.99.5). Catalysed by chorismate mutase / prephenate dehydratase: JYB85_04265; chorismate mutase / prephenate dehydrogenase: tyrA (JYB85_04255).
2. Prephenate <=> Phenylpyruvate. Prephenate <=> Phenylpyruvate + H2O + CO2 (R01373, EC 4.2.1.51). Catalysed by chorismate mutase / prephenate dehydratase: JYB85_04265.
3. Phenylpyruvate <=> L-Phenylalanine. L-Phenylalanine + 2-Oxoglutarate <=> Phenylpyruvate + L-Glutamate (R00694, EC 2.6.1.1, 2.6.1.57, 2.6.1.9). Catalysed by aspartate aminotransferase: JYB85_09190; histidinol-phosphate aminotransferase: JYB85_08035; aromatic-amino-acid transaminase: JYB85_08820.

## Reaction sequence 45
1. Chorismate <=> Prephenate. Reaction R01715 (JYB85_04265, tyrA), as in step 1 of reaction sequence 44.
2. Prephenate <=> 3-(4-Hydroxyphenyl)pyruvate. Prephenate + NAD+ <=> 3-(4-Hydroxyphenyl)pyruvate + CO2 + NADH + H+ (R01728, EC 1.3.1.12). Catalysed by chorismate mutase / prephenate dehydrogenase: tyrA.
3. 3-(4-Hydroxyphenyl)pyruvate <=> L-Tyrosine. L-Tyrosine + 2-Oxoglutarate <=> 3-(4-Hydroxyphenyl)pyruvate + L-Glutamate (R00734, EC 2.6.1.1, 2.6.1.57, 2.6.1.9). Catalysed by aspartate aminotransferase: JYB85_09190; histidinol-phosphate aminotransferase: JYB85_08035; aromatic-amino-acid transaminase: JYB85_08820.

## Reaction sequence 46 (genes listed for only part of it)
1. D-Ribulose 5-phosphate <=> D-Arabinose 5-phosphate. Reaction R01530.
2. D-Arabinose 5-phosphate <=> 3-Deoxy-D-manno-octulosonate 8-phosphate. 3-Deoxy-D-manno-octulosonate 8-phosphate + Orthophosphate <=> Phosphoenolpyruvate + D-Arabinose 5-phosphate + H2O (R03254, EC 2.5.1.55). Catalysed by 2-dehydro-3-deoxyphosphooctonate aldolase (KDO 8-P synthase): kdsA (JYB85_13395).
3. 3-Deoxy-D-manno-octulosonate 8-phosphate <=> 3-Deoxy-D-manno-octulosonate. 3-Deoxy-D-manno-octulosonate 8-phosphate + H2O <=> 3-Deoxy-D-manno-octulosonate + Orthophosphate (R03350, EC 3.1.3.45). Catalysed by 3-deoxy-D-manno-octulosonate 8-phosphate phosphatase (KDO 8-P phosphatase): kdsC (JYB85_15730).
4. 3-Deoxy-D-manno-octulosonate <=> CMP-3-deoxy-D-manno-octulosonate. CTP + 3-Deoxy-D-manno-octulosonate <=> Diphosphate + CMP-3-deoxy-D-manno-octulosonate (R03351, EC 2.7.7.38). Catalysed by 3-deoxy-manno-octulosonate cytidylyltransferase (CMP-KDO synthetase): kdsB (JYB85_09715).

## Reaction sequence 47 (genes listed for only part of it)
1. Sulfate <=> Adenylyl sulfate. ATP + Sulfate <=> Diphosphate + Adenylyl sulfate (R00529, EC 2.7.7.4). Catalysed by sulfate adenylyltransferase subunit 1: cysN (JYB85_03175); sulfate adenylyltransferase subunit 2: cysD (JYB85_03170).
2. Adenylyl sulfate <=> 3'-Phosphoadenylyl sulfate. ATP + Adenylyl sulfate <=> ADP + 3'-Phosphoadenylyl sulfate (R00509, EC 2.7.1.25). Catalysed by adenylylsulfate kinase: cysC (JYB85_03185).
3. 3'-Phosphoadenylyl sulfate <=> Sulfite. Reaction R02021.
4. Sulfite <=> Hydrogen sulfide. Hydrogen sulfide + 3 NADP+ + 3 H2O <=> Sulfite + 3 NADPH + 3 H+ (R00858, EC 1.8.1.2). Catalysed by sulfite reductase (NADPH) hemoprotein beta-component: cysI (JYB85_03330).

## Reaction sequence 48
1. Nitrate <=> Nitrite. Nitrite + Acceptor + H2O <=> Nitrate + Reduced acceptor (R00798, EC 1.7.99.-). Catalysed by nitrate reductase (cytochrome): napA (JYB85_09820). Alternatively: 2 Ferrocytochrome + Nitrate <=> 2 Ferricytochrome + Nitrite + H2O (R03071, EC 1.9.6.1). Catalysed by nitrate reductase (cytochrome): napA.
2. Nitrite <=> Ammonia. Ammonia + 3 NAD+ + 2 H2O <=> Nitrite + 3 NADH + 3 H+ (R00787, EC 1.7.1.15). Catalysed by nitrite reductase (NADH) large subunit: nirB (JYB85_10730); nitrite reductase (NADH) small subunit: nirD (JYB85_10725).

## Reaction sequence 49
1. Pyruvate + Thiamin diphosphate => 2-(alpha-Hydroxyethyl)thiamine diphosphate. Pyruvate + Thiamin diphosphate <=> 2-(alpha-Hydroxyethyl)thiamine diphosphate + CO2 (R00014, EC 1.2.4.1, 2.2.1.6). Catalysed by pyruvate dehydrogenase E1 component: aceE (JYB85_16855); acetolactate synthase I/II/III large subunit: JYB85_07650, JYB85_17145; acetolactate synthase I/III small subunit: ilvN; acetolactate synthase II small subunit: ilvM.
2. 2-(alpha-Hydroxyethyl)thiamine diphosphate + Enzyme N6-(lipoyl)lysine <=> [Dihydrolipoyllysine-residue acetyltransferase] S-acetyldihydrolipoyllysine + Thiamin diphosphate (R03270, EC 1.2.4.1). Catalysed by pyruvate dehydrogenase E1 component: aceE.

This pathway is Metabolic pathways - Shewanella sedimentimangrovi.
KEGG pathway ssem01100
